One subsystem of C_beijerinckii_791 (DriesClose/Validation-PaRMMoSaHN), a genome-scale metabolic model of an organism or community that the file does not name: 46 reactions and 16 genes.

- NAD + Ethanol <=> H+ + NADH + Acetaldehyde in the cytosol. Ethanol:NAD+ oxidoreductase (EC 1.1.1.1), encoded by HFBJIN_01535 or HFBJIN_08115. KEGG R00754; MetaNetX MNXR95725.
- H2O + NAD + Acetaldehyde => 2 H+ + NADH + Acetate in the cytosol. Acetaldehyde:NAD+ oxidoreductase (EC 1.2.1.5), encoded by HFBJIN_04055 or HFBJIN_10130 or HFBJIN_11770 or HFBJIN_13430 or HFBJIN_25270. KEGG R00710; MetaNetX MNXR95749.
- H2O + NADP + Acetaldehyde => 2 H+ + NADPH + Acetate in the cytosol. Acetaldehyde:NADP+ oxidoreductase (EC 1.2.1.4), encoded by HFBJIN_04055 or HFBJIN_11770 or HFBJIN_13430 or HFBJIN_25270. KEGG R00711; MetaNetX MNXR95750.
- 2 H+ + NADH + beta-Alanine <=> H2O + NAD + 3-Aminopropanal in the cytosol. 3-aminopropanal:NAD+ oxidoreductase (EC 1.2.1.5), encoded by HFBJIN_04055 or HFBJIN_10130 or HFBJIN_11770 or HFBJIN_13430 or HFBJIN_25270. KEGG R00904; MetaNetX MNXR95748.
- NAD + Glycerol <=> H+ + NADH + D-Glyceraldehyde in the cytosol. Glycerol:NAD+ oxidoreductase (EC 1.1.1.1), encoded by HFBJIN_01535 or HFBJIN_08115 or HFBJIN_18060 or HFBJIN_19080. KEGG R01036; MetaNetX MNXR95709.
- NAD + Retinol <=> H+ + NADH + Retinal in the cytosol. Retinol:NAD+ oxidoreductase (EC 1.1.1.1), encoded by HFBJIN_01535 or HFBJIN_08115 or HFBJIN_17920. KEGG R02124; MetaNetX MNXR103439.
- H+ + NADH + Propanal <=> NAD + Optal in the cytosol. Propane-1,3-diol:NAD+ 1-oxidoreductase (EC 1.1.1.1), encoded by HFBJIN_01535 or HFBJIN_08115 or HFBJIN_08875 or HFBJIN_10030 or HFBJIN_11365 or HFBJIN_12605 or HFBJIN_22385 or HFBJIN_23140. KEGG R02377; MetaNetX MNXR95727.
- NAD + 2-phenylethanol <=> H+ + NADH + alpha-Tolualdehyde in the cytosol. Phenylethylalcohol:NAD+ oxidoreductase (EC 1.1.1.1), encoded by HFBJIN_01535 or HFBJIN_08115. KEGG R02611; MetaNetX MNXR95722.
- H2O + NAD + alpha-Tolualdehyde <=> H+ + NADH + PACT in the cytosol. Phenylacetaldehyde:NAD+ oxidoreductase (EC 1.2.1.5), encoded by HFBJIN_04055 or HFBJIN_11770 or HFBJIN_13430 or HFBJIN_25270. KEGG R02536; MetaNetX MNXR95743.
- H2O + NADP + alpha-Tolualdehyde <=> H+ + NADPH + PACT in the cytosol. Aldehyde:NADP+ oxidoreductase (EC 1.2.1.5), encoded by HFBJIN_04055 or HFBJIN_11770 or HFBJIN_13430 or HFBJIN_25270. KEGG R02537; MetaNetX MNXR95742.
- H2O + NAD + Protocatechuatealdehyde <=> 2 H+ + NADH + Homoprotocatechuate in the cytosol. 3,4-Dihydroxyphenylacetaldehyde:NAD+ oxidoreductase (EC 1.2.1.29), encoded by HFBJIN_04055 or HFBJIN_10130 or HFBJIN_11770 or HFBJIN_13430 or HFBJIN_25270. KEGG R03300; MetaNetX MNXR94831.
- H2O + NADP + Protocatechuatealdehyde <=> 2 H+ + NADPH + Homoprotocatechuate in the cytosol. 3,4-Dihydroxyphenylacetaldehyde:NADP+ oxidoreductase (EC 1.2.1.5), encoded by HFBJIN_04055 or HFBJIN_11770 or HFBJIN_13430 or HFBJIN_25270. KEGG R03302; MetaNetX MNXR94839.
- NAD + Tyrosol <=> H+ + NADH + 4-Hydroxyphenylacetaldehyde in the cytosol. 4-Hydroxyphenylethanol:NAD+ oxidoreductase (EC 1.1.1.1), encoded by HFBJIN_01535 or HFBJIN_08115. KEGG R04304; MetaNetX MNXR108795.
- H2O + NAD + 4-Hydroxyphenylacetaldehyde <=> 2 H+ + NADH + 4-Hydroxyphenylacetate in the cytosol. 4-Hydroxyphenylacetaldehyde:NAD+ oxidoreductase (EC 1.2.1.29), encoded by HFBJIN_04055 or HFBJIN_10130 or HFBJIN_11770 or HFBJIN_13430 or HFBJIN_25270. MetaNetX MNXR95004.
- H2O + NADP + 4-Hydroxyphenylacetaldehyde <=> 2 H+ + NADPH + 4-Hydroxyphenylacetate in the cytosol. 4-Hydroxyphenylacetaldehyde:NADP+ oxidoreductase (EC 1.2.1.5), encoded by HFBJIN_04055 or HFBJIN_11770 or HFBJIN_13430 or HFBJIN_25270. MetaNetX MNXR95016.
- NAD + 5beta-Cholestane-3alpha,7alpha,26-triol <=> H+ + NADH + 3alpha,7alpha-Dihydroxy-5beta-cholestan-26-al in the cytosol. rxn03282 (EC 1.1.1.1), encoded by HFBJIN_01535 or HFBJIN_08115. KEGG R04805; MetaNetX MNXR109129.
- NAD + 3,4-Dihydroxyphenylethyleneglycol <=> H+ + NADH + 3,4-Dihydroxymandelaldehyde in the cytosol. 3,4-Dihydroxyphenylethyleneglycol:NAD+ oxidoreductase (EC 1.1.1.1), encoded by HFBJIN_01535 or HFBJIN_08115. KEGG R04880; MetaNetX MNXR94833.
- H2O + NAD + 3,4-Dihydroxymandelaldehyde <=> 2 H+ + NADH + Dihydroxymandelic acid in the cytosol. 3,4-Dihydroxymandelaldehyde:NAD+ oxidoreductase (EC 1.2.1.5), encoded by HFBJIN_04055 or HFBJIN_10130 or HFBJIN_11770 or HFBJIN_13430 or HFBJIN_25270. KEGG R04882; MetaNetX MNXR109188.
- H2O + NADP + 3,4-Dihydroxymandelaldehyde <=> 2 H+ + NADPH + Dihydroxymandelic acid in the cytosol. 3,4-Dihydroxymandelaldehyde:NADP+ oxidoreductase (EC 1.2.1.5), encoded by HFBJIN_04055 or HFBJIN_11770 or HFBJIN_13430 or HFBJIN_25270. KEGG R04883; MetaNetX MNXR109189.
- H2O + NAD + 3-Methoxy-4-hydroxyphenylacetaldehyde <=> 2 H+ + NADH + Homovanillate in the cytosol. 3-Methoxy-4-hydroxyphenylacetaldehyde:NAD+ oxidoreductase (EC 1.2.1.5), encoded by HFBJIN_04055 or HFBJIN_11770 or HFBJIN_13430 or HFBJIN_25270. KEGG R04888; MetaNetX MNXR109194.
- H2O + NADP + 3-Methoxy-4-hydroxyphenylacetaldehyde <=> 2 H+ + NADPH + Homovanillate in the cytosol. 3-Methoxy-4-hydroxyphenylacetaldehyde:NADP+ oxidoreductase (EC 1.2.1.5), encoded by HFBJIN_04055 or HFBJIN_11770 or HFBJIN_13430 or HFBJIN_25270. KEGG R04889; MetaNetX MNXR109195.
- H2O + NAD + 3-Methoxy-4-hydroxyphenylglycolaldehyde <=> 2 H+ + NADH + Vanillylmandelic acid in the cytosol. 3-Methoxy-4-hydroxyphenylglycolaldehyde:NAD+ oxidoreductase (EC 1.2.1.5), encoded by HFBJIN_04055 or HFBJIN_10130 or HFBJIN_11770 or HFBJIN_13430 or HFBJIN_25270. KEGG R04891; MetaNetX MNXR109196.
- H2O + NADP + 3-Methoxy-4-hydroxyphenylglycolaldehyde <=> 2 H+ + NADPH + Vanillylmandelic acid in the cytosol. 3-Methoxy-4-hydroxyphenylglycolaldehyde:NADP+ oxidoreductase (EC 1.2.1.5), encoded by HFBJIN_04055 or HFBJIN_11770 or HFBJIN_13430 or HFBJIN_25270. KEGG R04892; MetaNetX MNXR109197.
- H2O + NAD + Methylimidazoleacetaldehyde <=> 2 H+ + NADH + Methylimidazoleacetate in the cytosol. 3-Methylimidazole acetaldehyde:NAD+ oxidoreductase (EC 1.2.1.5), encoded by HFBJIN_04055 or HFBJIN_11770 or HFBJIN_13430 or HFBJIN_25270. KEGG R04996; MetaNetX MNXR109276.
- NAD + Isoamyl alcohol <=> H+ + NADH + 3-Methylbutanal in the cytosol. 3-Methylbutanol:NAD(P) oxidoreductase (EC 1.1.1.1), encoded by HFBJIN_01535 or HFBJIN_08115. MetaNetX MNXR95720.
- NAD + 1-Naphthalenemethanol <=> H+ + NADH + 1-Naphthaldehyde in the cytosol. 1-hydroxymethylnaphthalene:NAD+ oxidoreductase (EC 1.1.1.1), encoded by HFBJIN_01535 or HFBJIN_08115. KEGG R06917; MetaNetX MNXR110642.
- NAD + (2-Naphthyl)methanol <=> H+ + NADH + 2-Naphthaldehyde in the cytosol. (2-naphthyl)methanol:NAD+ oxidoreductase (EC 1.1.1.1), encoded by HFBJIN_01535 or HFBJIN_08115. KEGG R06927; MetaNetX MNXR110652.
- NAD + Chloral hydrate => 2 H+ + NADH + Trichloroacetate in the cytosol. Chloral:NAD(P)+ oxidoreductase (EC 1.2.1.5), encoded by HFBJIN_04055 or HFBJIN_11770 or HFBJIN_13430 or HFBJIN_25270. KEGG R07104; MetaNetX MNXR110812.
- H+ + NADH + Chloral hydrate => H2O + NAD + Trichloroethanol in the cytosol. Trichloroethanol:NAD+ oxidoreductase (EC 1.1.1.1), encoded by HFBJIN_01535 or HFBJIN_08115. KEGG R07105; MetaNetX MNXR110813.
- H2O + NAD + Butanal => 2 H+ + NADH + Butyrate in the cytosol. aldehyde dehydrogenase [NAD(P)+] (EC 1.2.1.5), encoded by HFBJIN_04055 or HFBJIN_11770 or HFBJIN_13430 or HFBJIN_25270.
- H2O + NADP + Indoleacetaldehyde <=> 2 H+ + NADPH + Indoleacetate in the cytosol. aldehyde dehydrogenase (indole-3-acetaldehyde, NADP), mitochondrial (EC 1.2.1.5), encoded by HFBJIN_04055 or HFBJIN_11770 or HFBJIN_13430 or HFBJIN_25270.
- H2O + NAD + Decanal <=> 2 H+ + NADH + Decanoate in the cytosol. aldehyde dehydrogenase [NAD(P)+] (EC 1.2.1.5), encoded by HFBJIN_04055 or HFBJIN_11770 or HFBJIN_13430 or HFBJIN_25270. MetaNetX MNXR120268.
- H2O + NAD + Dodecanal <=> 2 H+ + NADH + ddca in the cytosol. aldehyde dehydrogenase [NAD(P)+] (EC 1.2.1.5), encoded by HFBJIN_04055 or HFBJIN_11770 or HFBJIN_13430 or HFBJIN_25270. MetaNetX MNXR120269.
- H2O + NAD + tetradecanal <=> 2 H+ + NADH + Myristic acid in the cytosol. aldehyde dehydrogenase [NAD(P)+] (EC 1.2.1.5), encoded by HFBJIN_04055 or HFBJIN_11770 or HFBJIN_13430 or HFBJIN_25270.
- H2O + NAD + pentanal <=> 2 H+ + NADH + Valerate in the cytosol. aldehyde dehydrogenase [NAD(P)+] (EC 1.2.1.5), encoded by HFBJIN_04055 or HFBJIN_11770 or HFBJIN_13430 or HFBJIN_25270.
- H2O + NAD + hexanal <=> 2 H+ + NADH + Hexanoate in the cytosol. aldehyde dehydrogenase [NAD(P)+] (EC 1.2.1.5), encoded by HFBJIN_04055 or HFBJIN_11770 or HFBJIN_13430 or HFBJIN_25270.
- H2O + NAD + Heptanal <=> 2 H+ + NADH + HPA in the cytosol. aldehyde dehydrogenase [NAD(P)+] (EC 1.2.1.5), encoded by HFBJIN_04055 or HFBJIN_11770 or HFBJIN_13430 or HFBJIN_25270.
- H2O + NAD + nonanal <=> 2 H+ + NADH + Nonanoate in the cytosol. aldehyde dehydrogenase [NAD(P)+] (EC 1.2.1.5), encoded by HFBJIN_04055 or HFBJIN_11770 or HFBJIN_13430 or HFBJIN_25270.
- H+ + NADH + Aldophosphamide <=> NAD + Alcophosphamide in the cytosol. alcophosphamide:NAD+ oxidoreductase (EC 1.1.1.1), encoded by HFBJIN_01535 or HFBJIN_08115. KEGG R08281; MetaNetX MNXR111836.
- H2O + NAD + Aldophosphamide <=> 2 H+ + NADH + Carboxyphosphamide in the cytosol. carboxyphosphamide:NAD+ oxidoreductase (EC 1.2.1.5), encoded by HFBJIN_04055 or HFBJIN_11770 or HFBJIN_13430 or HFBJIN_25270. KEGG R08282; MetaNetX MNXR111837.
- H2O + NADP + Aldophosphamide <=> 2 H+ + NADPH + Carboxyphosphamide in the cytosol. carboxyphosphamide:NADP+ oxidoreductase (EC 1.2.1.5), encoded by HFBJIN_04055 or HFBJIN_11770 or HFBJIN_13430 or HFBJIN_25270. KEGG R08283; MetaNetX MNXR111838.
- NAD + 2-Phenyl-1,3-propanediol monocarbamate <=> H+ + NADH + 3-Carbamoyl-2-phenylpropionaldehyde in the cytosol. 2-phenyl-1,3-propanediol monocarbamate:NAD+ oxidoreductase (EC 1.1.1.1), encoded by HFBJIN_01535 or HFBJIN_08115. KEGG R08306; MetaNetX MNXR111858.
- H2O + NAD + 3-Carbamoyl-2-phenylpropionaldehyde <=> 2 H+ + NADH + 3-Carbamoyl-2-phenylpropionic acid in the cytosol. 3-carbamoyl-2-phenylpropionaldehyde:NAD+ oxidoreductase (EC 1.2.1.5), encoded by HFBJIN_04055 or HFBJIN_11770 or HFBJIN_13430 or HFBJIN_25270. KEGG R08307; MetaNetX MNXR111859.
- NAD + 4-Hydroxy-5-phenyltetrahydro-1,3-oxazin-2-one <=> H+ + NADH + 5-Phenyl-1,3-oxazinane-2,4-dione in the cytosol. 4-hydroxy-5-phenyltetrahydro-1,3-oxazin-2-one:NAD+ oxidoreductase (EC 1.1.1.1), encoded by HFBJIN_01535 or HFBJIN_08115. KEGG R08310; MetaNetX MNXR111862.
- NAD + trans-3-Chloro-2-propene-1-ol <=> H+ + NADH + 3-Chloroallyl aldehyde in the cytosol. trans-3-Chloro-2-propene-1-ol:NAD+ oxidoreductase (EC 1.1.1.1), encoded by HFBJIN_01535 or HFBJIN_08115. KEGG R05233; MetaNetX MNXR109409.
- NAD + cis-3-Chloro-2-propene-1-ol <=> H+ + NADH + cis-3-Chloroallyl aldehyde in the cytosol. cis-3-Chloro-2-propene-1-ol:NAD+ oxidoreductase (EC 1.1.1.1), encoded by HFBJIN_01535 or HFBJIN_08115. KEGG R05234; MetaNetX MNXR109410.

Genes: HFBJIN_04055, HFBJIN_10130, HFBJIN_11770, HFBJIN_13430, HFBJIN_25270, HFBJIN_01535, HFBJIN_08115, HFBJIN_18060, HFBJIN_19080, HFBJIN_17920, HFBJIN_08875, HFBJIN_10030, HFBJIN_11365, HFBJIN_12605, HFBJIN_22385, HFBJIN_23140

Subsystem: L-tryptophan degradation V (side chain pathway)